Biosynthesis of cofactors - Serratia marcescens WW4 (part 2 of 2)
KEGG pathway smw01240
Organism: Serratia marcescens WW4 (Prokaryotes > Bacteria > Enterobacteria > Serratia)
Derived from the reference map by orthology, which does not show that the pathway is active here.

Pantothenate biosynthesis, valine/L-aspartate => pantothenate (module M00119, complete in this genome)
2) 3-Methyl-2-oxobutanoic acid => 2-Dehydropantoate. 5,10-Methylenetetrahydrofolate + 3-Methyl-2-oxobutanoic acid + H2O <=> Tetrahydrofolate + 2-Dehydropantoate (R01226, EC 2.1.2.11). Catalysed by 3-methyl-2-oxobutanoate hydroxymethyltransferase: panB (SMWW4_v1c41000).
3) 2-Dehydropantoate => (R)-Pantoate. (R)-Pantoate + NADP+ <=> 2-Dehydropantoate + NADPH + H+ (R02472, EC 1.1.1.169). Catalysed by 2-dehydropantoate 2-reductase: panE (SMWW4_v1c10260).
4) New starting compound: L-Aspartate => beta-Alanine. L-Aspartate <=> beta-Alanine + CO2 (R00489, EC 4.1.1.11). Catalysed by aspartate 1-decarboxylase: panD (SMWW4_v1c41020).
5) (R)-Pantoate + beta-Alanine => Pantothenate. ATP + (R)-Pantoate + beta-Alanine <=> AMP + Diphosphate + Pantothenate (R02473, EC 6.3.2.1). Catalysed by pantoate--beta-alanine ligase: panC (SMWW4_v1c41010).

Coenzyme A biosynthesis, pantothenate => CoA (module M00120, complete in this genome)
1) Pantothenate => D-4'-Phosphopantothenate. ATP + Pantothenate <=> ADP + D-4'-Phosphopantothenate (R03018, EC 2.7.1.33). Catalysed by type I pantothenate kinase: coaA (SMWW4_v1c02710).
2) D-4'-Phosphopantothenate => (R)-4'-Phosphopantothenoyl-L-cysteine. CTP + D-4'-Phosphopantothenate + L-Cysteine <=> CMP + Diphosphate + (R)-4'-Phosphopantothenoyl-L-cysteine (R04231, EC 6.3.2.5). Catalysed by phosphopantothenoylcysteine decarboxylase / phosphopantothenate---cysteine ligase: dfp (SMWW4_v1c47750).
3) (R)-4'-Phosphopantothenoyl-L-cysteine => Pantetheine 4'-phosphate. (R)-4'-Phosphopantothenoyl-L-cysteine <=> Pantetheine 4'-phosphate + CO2 (R03269, EC 4.1.1.36). Catalysed by phosphopantothenoylcysteine decarboxylase / phosphopantothenate---cysteine ligase: dfp.
4) Pantetheine 4'-phosphate => Dephospho-CoA. ATP + Pantetheine 4'-phosphate <=> Diphosphate + Dephospho-CoA (R03035, EC 2.7.7.3). Catalysed by pantetheine-phosphate adenylyltransferase: coaD (SMWW4_v1c47700).
5) Dephospho-CoA => CoA. ATP + Dephospho-CoA <=> ADP + CoA (R00130, EC 2.7.1.24). Catalysed by dephospho-CoA kinase: coaE (SMWW4_v1c07600).

Biotin biosynthesis, pimeloyl-ACP/CoA => biotin (module M00123, complete in this genome)
1) Pimeloyl-[acyl-carrier protein] => 8-Amino-7-oxononanoate. Pimeloyl-[acyl-carrier protein] + L-Alanine <=> 8-Amino-7-oxononanoate + Acyl-carrier protein + CO2 (R10124, EC 2.3.1.47). Catalysed by 8-amino-7-oxononanoate synthase: bioF (SMWW4_v1c12810).
2) New starting compound: Pimeloyl-CoA => 8-Amino-7-oxononanoate. Pimeloyl-CoA + L-Alanine <=> 8-Amino-7-oxononanoate + CoA + CO2 (R03210, EC 2.3.1.47). Catalysed by 8-amino-7-oxononanoate synthase: bioF.
3) 8-Amino-7-oxononanoate => 7,8-Diaminononanoate. S-Adenosyl-L-methionine + 8-Amino-7-oxononanoate <=> S-Adenosyl-4-methylthio-2-oxobutanoate + 7,8-Diaminononanoate (R03231, EC 2.6.1.62). Catalysed by adenosylmethionine---8-amino-7-oxononanoate aminotransferase: bioA (SMWW4_v1c12790).
4) 7,8-Diaminononanoate => Dethiobiotin. ATP + 7,8-Diaminononanoate + CO2 <=> ADP + Orthophosphate + Dethiobiotin (R03182, EC 6.3.3.3). Catalysed by dethiobiotin synthetase: bioD (SMWW4_v1c12830), ynfK (SMWW4_v1c23010).
5) Dethiobiotin => Biotin. Dethiobiotin + Sulfur donor + 2 S-Adenosyl-L-methionine + 2 e- + 2 H+ <=> Biotin + 2 L-Methionine + 2 5'-Deoxyadenosine (R01078, EC 2.8.1.6). Catalysed by biotin synthase: bioB (SMWW4_v1c12800).

Molybdenum cofactor biosynthesis, GTP => molybdenum cofactor (module M00880, complete in this genome)
1) GTP => (8S)-3',8-Cyclo-7,8-dihydroguanosine 5'-triphosphate. GTP + S-Adenosyl-L-methionine + Reduced acceptor <=> (8S)-3',8-Cyclo-7,8-dihydroguanosine 5'-triphosphate + 5'-Deoxyadenosine + L-Methionine + Acceptor (R09394, EC 4.1.99.22). Catalysed by GTP 3',8-cyclase: moaA (SMWW4_v1c12890).
2) (8S)-3',8-Cyclo-7,8-dihydroguanosine 5'-triphosphate => Precursor Z. (8S)-3',8-Cyclo-7,8-dihydroguanosine 5'-triphosphate + H2O <=> Precursor Z + Diphosphate (R11372, EC 4.6.1.17). Catalysed by cyclic pyranopterin monophosphate synthase: moaC (SMWW4_v1c12910).
3) Precursor Z => Molybdopterin. Precursor Z + 2 Thiocarboxy-[sulfur-carrier protein] <=> Molybdopterin + 2 Sulfur-carrier protein (R09395, EC 2.8.1.12). Catalysed by molybdopterin synthase catalytic subunit: moaE (SMWW4_v1c12930).
4) Molybdopterin => Adenylated molybdopterin. ATP + Molybdopterin <=> Diphosphate + Adenylated molybdopterin (R09726, EC 2.7.7.75). Catalysed by molybdopterin adenylyltransferase: moaB (SMWW4_v1c12900); molybdopterin adenylyltransferase: mog (SMWW4_v1c06810).
5) Adenylated molybdopterin => Molybdoenzyme molybdenum cofactor. Adenylated molybdopterin + Molybdate <=> Molybdoenzyme molybdenum cofactor + AMP + H2O (R09735, EC 2.10.1.1). Catalysed by molybdopterin molybdotransferase: moeA (SMWW4_v1c15310).

Adenine ribonucleotide biosynthesis, IMP => ADP,ATP (module M00049, complete in this genome)
1) IMP => N6-(1,2-Dicarboxyethyl)-AMP. GTP + IMP + L-Aspartate <=> GDP + Orthophosphate + N6-(1,2-Dicarboxyethyl)-AMP (R01135, EC 6.3.4.4). Catalysed by adenylosuccinate synthase: purA (SMWW4_v1c03780).
2) N6-(1,2-Dicarboxyethyl)-AMP => AMP. N6-(1,2-Dicarboxyethyl)-AMP <=> Fumarate + AMP (R01083, EC 4.3.2.2). Catalysed by adenylosuccinate lyase: purB (SMWW4_v1c20500).
3) AMP => ADP. ATP + AMP <=> 2 ADP (R00127, EC 2.7.4.3). Catalysed by adenylate kinase: adk (SMWW4_v1c10780).
4) ADP => ATP. ATP + NDP <=> ADP + Nucleoside triphosphate (R00331, EC 2.7.4.6). Catalysed by nucleoside-diphosphate kinase: ndk.

Lipoic acid biosynthesis, plants and bacteria, octanoyl-ACP => dihydrolipoyl-E2/H (module M00881, complete in this genome)
1) Octanoyl-[acp] => [Lipoyl-carrier protein E2]-N6-octanoyl-L-lysine. Octanoyl-[acp] + Lipoyl-carrier protein E2 <=> [Lipoyl-carrier protein E2]-N6-octanoyl-L-lysine + Acyl-carrier protein (R12427, EC 2.3.1.181). Catalysed by lipoyl(octanoyl) transferase: lipB (SMWW4_v1c11640).
2) [Lipoyl-carrier protein E2]-N6-octanoyl-L-lysine => Enzyme N6-(dihydrolipoyl)lysine. [Lipoyl-carrier protein E2]-N6-octanoyl-L-lysine + [Fe-S] cluster scaffold protein carrying a [4Fe-4S]2+ cluster + 2 S-Adenosyl-L-methionine + 2 Reduced [2Fe-2S] ferredoxin + 8 H+ <=> Enzyme N6-(dihydrolipoyl)lysine + [Fe-S] cluster scaffold protein + 2 Hydrogen sulfide + 4 Fe2+ + 2 L-Methionine + 2 5'-Deoxyadenosine + 2 Oxidized [2Fe-2S] ferredoxin (R12423, EC 2.8.1.8). Catalysed by lipoyl synthase: lipA (SMWW4_v1c11630).
3) From the substrate of step 1: Octanoyl-[acp] => [Glycine cleavage system H]-N6-octanoyl-L-lysine. Octanoyl-[acp] + Glycine cleavage system H <=> [Glycine cleavage system H]-N6-octanoyl-L-lysine + Acyl-carrier protein (R12428, EC 2.3.1.181). Catalysed by lipoyl(octanoyl) transferase: lipB.
4) [Glycine cleavage system H]-N6-octanoyl-L-lysine => Dihydrolipoylprotein. [Glycine cleavage system H]-N6-octanoyl-L-lysine + [Fe-S] cluster scaffold protein carrying a [4Fe-4S]2+ cluster + 2 S-Adenosyl-L-methionine + 2 Reduced [2Fe-2S] ferredoxin + 8 H+ <=> Dihydrolipoylprotein + [Fe-S] cluster scaffold protein + 2 Hydrogen sulfide + 4 Fe2+ + 2 L-Methionine + 2 5'-Deoxyadenosine + 2 Oxidized [2Fe-2S] ferredoxin (R12424, EC 2.8.1.8). Catalysed by lipoyl synthase: lipA.

Glutathione biosynthesis, glutamate => glutathione (module M00118, complete in this genome)
1) L-Glutamate => gamma-L-Glutamyl-L-cysteine. ATP + L-Glutamate + L-Cysteine <=> ADP + Orthophosphate + gamma-L-Glutamyl-L-cysteine (R00894, EC 6.3.2.2). Catalysed by glutamate---cysteine ligase: gshA (SMWW4_v1c08310).
2) gamma-L-Glutamyl-L-cysteine => Glutathione. ATP + gamma-L-Glutamyl-L-cysteine + Glycine <=> ADP + Orthophosphate + Glutathione (R00497, EC 6.3.2.3). Catalysed by glutathione synthase: gshB (SMWW4_v1c41290).

Menaquinone biosynthesis, chorismate (+ polyprenyl-PP) => menaquinol (module M00116, partly present)
1) Chorismate <=> Isochorismate. Reaction R01717. No gene is listed for this step.
2) Isochorismate => 2-Succinyl-5-enolpyruvyl-6-hydroxy-3-cyclohexene-1-carboxylate. Isochorismate + 2-Oxoglutarate <=> 2-Succinyl-5-enolpyruvyl-6-hydroxy-3-cyclohexene-1-carboxylate + CO2 (R08165, EC 2.2.1.9). Catalysed by 2-succinyl-5-enolpyruvyl-6-hydroxy-3-cyclohexene-1-carboxylate synthase: menD (SMWW4_v1c33930).
3) 2-Succinyl-5-enolpyruvyl-6-hydroxy-3-cyclohexene-1-carboxylate => (1R,6R)-6-Hydroxy-2-succinylcyclohexa-2,4-diene-1-carboxylate. 2-Succinyl-5-enolpyruvyl-6-hydroxy-3-cyclohexene-1-carboxylate <=> (1R,6R)-6-Hydroxy-2-succinylcyclohexa-2,4-diene-1-carboxylate + Pyruvate (R08166, EC 4.2.99.20). Catalysed by 2-succinyl-6-hydroxy-2,4-cyclohexadiene-1-carboxylate synthase: menH (SMWW4_v1c33920).
4) (1R,6R)-6-Hydroxy-2-succinylcyclohexa-2,4-diene-1-carboxylate => 2-Succinylbenzoate. 2-Succinylbenzoate + H2O <=> (1R,6R)-6-Hydroxy-2-succinylcyclohexa-2,4-diene-1-carboxylate (R04031, EC 4.2.1.113). Catalysed by o-succinylbenzoate synthase: menC (SMWW4_v1c33900).
5) 2-Succinylbenzoate => 2-Succinylbenzoyl-CoA. ATP + 2-Succinylbenzoate + CoA <=> AMP + Diphosphate + 2-Succinylbenzoyl-CoA (R04030, EC 6.2.1.26). Catalysed by o-succinylbenzoate---CoA ligase: menE (SMWW4_v1c33890).
6) 2-Succinylbenzoyl-CoA => 1,4-Dihydroxy-2-naphthoyl-CoA. 2-Succinylbenzoyl-CoA <=> 1,4-Dihydroxy-2-naphthoyl-CoA + H2O (R07263, EC 4.1.3.36). Catalysed by naphthoate synthase: menB (SMWW4_v1c33910).
7) 1,4-Dihydroxy-2-naphthoyl-CoA => 1,4-Dihydroxy-2-naphthoate. 1,4-Dihydroxy-2-naphthoyl-CoA + H2O <=> 1,4-Dihydroxy-2-naphthoate + CoA (R07262, EC 3.1.2.28). Catalysed by 1,4-dihydroxy-2-naphthoyl-CoA hydrolase: ydiI (SMWW4_v1c22060).
8) 1,4-Dihydroxy-2-naphthoate + all-trans-Polyprenyl diphosphate => Demethylmenaquinol. all-trans-Polyprenyl diphosphate + 1,4-Dihydroxy-2-naphthoate <=> Demethylmenaquinol + Diphosphate + CO2 (R10757, EC 2.5.1.74). Catalysed by 1,4-dihydroxy-2-naphthoate polyprenyltransferase: menA (SMWW4_v1c47250).
9) Demethylmenaquinol => Menaquinol. Demethylmenaquinol + S-Adenosyl-L-methionine <=> Menaquinol + S-Adenosyl-L-homocysteine (R09736, EC 2.1.1.163). Catalysed by demethylmenaquinone methyltransferase / 2-methoxy-6-polyprenyl-1,4-benzoquinol methylase: ubiE.

Pimeloyl-ACP biosynthesis, BioC-BioH pathway, malonyl-ACP => pimeloyl-ACP (module M00572, partly present)
1) Malonyl-[acyl-carrier protein] => Malonyl-[acp] methyl ester. S-Adenosyl-L-methionine + Malonyl-[acyl-carrier protein] <=> S-Adenosyl-L-homocysteine + Malonyl-[acp] methyl ester (R09543, EC 2.1.1.197). Catalysed by malonyl-CoA O-methyltransferase: bioC (SMWW4_v1c12820).
2) Malonyl-[acp] methyl ester => 3-Ketoglutaryl-[acp] methyl ester. Malonyl-[acp] methyl ester + Malonyl-[acyl-carrier protein] <=> 3-Ketoglutaryl-[acp] methyl ester + CO2 + Acyl-carrier protein (R10115, EC 2.3.1.179, 2.3.1.41). Catalysed by 3-oxoacyl-[acyl-carrier-protein] synthase I: fabB (SMWW4_v1c34750); 3-oxoacyl-[acyl-carrier-protein] synthase II: SMWW4_v1c17310, fabF (SMWW4_v1c18670).
3) 3-Ketoglutaryl-[acp] methyl ester => 3-Hydroxyglutaryl-[acp] methyl ester. 3-Ketoglutaryl-[acp] methyl ester + NADPH + H+ <=> 3-Hydroxyglutaryl-[acp] methyl ester + NADP+ (R10116, EC 1.1.1.100). Catalysed by 3-oxoacyl-[acyl-carrier protein] reductase: SMWW4_v1c05720, fabG (SMWW4_v1c18650), SMWW4_v1c30360, SMWW4_v1c38500, yjgI (SMWW4_v1c44050).
4) 3-Hydroxyglutaryl-[acp] methyl ester => Enoylglutaryl-[acp] methyl ester. 3-Hydroxyglutaryl-[acp] methyl ester <=> Enoylglutaryl-[acp] methyl ester + H2O (R10117, EC 4.2.1.59). Catalysed by 3-hydroxyacyl-[acyl-carrier-protein] dehydratase: SMWW4_v1c23880, fabZ (SMWW4_v1c38980).
5) Enoylglutaryl-[acp] methyl ester => Glutaryl-[acp] methyl ester. Reaction R10118. No gene is listed for this step.
6) Glutaryl-[acp] methyl ester => 3-Ketopimeloyl-[acp] methyl ester. Glutaryl-[acp] methyl ester + Malonyl-[acyl-carrier protein] <=> 3-Ketopimeloyl-[acp] methyl ester + CO2 + Acyl-carrier protein (R10119, EC 2.3.1.179, 2.3.1.41). Catalysed by 3-oxoacyl-[acyl-carrier-protein] synthase I: fabB; 3-oxoacyl-[acyl-carrier-protein] synthase II: SMWW4_v1c17310, fabF.
7) 3-Ketopimeloyl-[acp] methyl ester => 3-Hydroxypimeloyl-[acp] methyl ester. 3-Ketopimeloyl-[acp] methyl ester + NADPH + H+ <=> 3-Hydroxypimeloyl-[acp] methyl ester + NADP+ (R10120, EC 1.1.1.100). Catalysed by 3-oxoacyl-[acyl-carrier protein] reductase: SMWW4_v1c05720, fabG, SMWW4_v1c30360, SMWW4_v1c38500, yjgI.
8) 3-Hydroxypimeloyl-[acp] methyl ester => Enoylpimeloyl-[acp] methyl ester. 3-Hydroxypimeloyl-[acp] methyl ester <=> Enoylpimeloyl-[acp] methyl ester + H2O (R10121, EC 4.2.1.59). Catalysed by 3-hydroxyacyl-[acyl-carrier-protein] dehydratase: SMWW4_v1c23880, fabZ.
9) Enoylpimeloyl-[acp] methyl ester => Pimeloyl-[acyl-carrier protein] methyl ester. Reaction R10122. No gene is listed for this step.
10) Pimeloyl-[acyl-carrier protein] methyl ester => Pimeloyl-[acyl-carrier protein]. Pimeloyl-[acyl-carrier protein] methyl ester + H2O <=> Pimeloyl-[acyl-carrier protein] + Methanol (R09725, EC 3.1.1.85). Catalysed by pimeloyl-[acyl-carrier protein] methyl ester esterase: bioH (SMWW4_v1c45840).

C1-unit interconversion, prokaryotes (module M00140, partly present)
1) Tetrahydrofolate => 5,10-Methylenetetrahydrofolate. 5,10-Methylenetetrahydrofolate + Glycine + H2O <=> Tetrahydrofolate + L-Serine (R00945, EC 2.1.2.1). Catalysed by glycine hydroxymethyltransferase: glyA (SMWW4_v1c37390).
2) 5,10-Methylenetetrahydrofolate <=> 5,10-Methenyltetrahydrofolate. 5,10-Methylenetetrahydrofolate + NADP+ <=> 5,10-Methenyltetrahydrofolate + NADPH (R01220, EC 1.5.1.5). Catalysed by methylenetetrahydrofolate dehydrogenase (NADP+) / methenyltetrahydrofolate cyclohydrolase: folD (SMWW4_v1c11370).
3) 5,10-Methenyltetrahydrofolate <=> 10-Formyltetrahydrofolate. 5,10-Methenyltetrahydrofolate + H2O <=> 10-Formyltetrahydrofolate + H+ (R01655, EC 3.5.4.9). Catalysed by methylenetetrahydrofolate dehydrogenase (NADP+) / methenyltetrahydrofolate cyclohydrolase: folD.
4) 10-Formyltetrahydrofolate => Tetrahydrofolate. Reaction R00943. No gene is listed for this step.

Further reactions
  Cob(II)yrinate a,c diamide => Adenosyl cobyrinate a,c diamide. 2 ATP + 2 Cob(II)yrinate a,c diamide + [Reduced NADPH---hemoprotein reductase] <=> 2 Triphosphate + 2 Adenosyl cobyrinate a,c diamide + [Oxidized NADPH---hemoprotein reductase] (R12184, EC 2.5.1.17). Catalysed by cob(I)alamin adenosyltransferase: btuR (SMWW4_v1c26580).
  Coproporphyrin III => Fe-coproporphyrin III. Fe-coproporphyrin III + 2 H+ <=> Coproporphyrin III + Fe2+ (R11329, EC 4.99.1.9). Catalysed by protoporphyrin/coproporphyrin ferrochelatase: hemH.
  L-Tryptophan => L-Formylkynurenine. L-Tryptophan + Oxygen <=> L-Formylkynurenine (R00678, EC 1.13.11.11). Catalysed by tryptophan 2,3-dioxygenase: SMWW4_v1c30330.
  D-Fructose 6-phosphate => D-Mannose 6-phosphate. D-Mannose 6-phosphate <=> D-Fructose 6-phosphate (R00772, EC 5.3.1.8). Catalysed by mannose-6-phosphate isomerase: manA (SMWW4_v1c22880).
  Glycine => 5-Aminolevulinate. Succinyl-CoA + Glycine <=> 5-Aminolevulinate + CoA + CO2 (R00830, EC 2.3.1.37). Catalysed by 5-aminolevulinate synthase: SMWW4_v1c17770.
  D-Glucose 1-phosphate => UDP-glucose. UTP + D-Glucose 1-phosphate <=> Diphosphate + UDP-glucose (R00289, EC 2.7.7.9). Catalysed by UTP--glucose-1-phosphate uridylyltransferase: SMWW4_v1c15650, galF (SMWW4_v1c15660), galU (SMWW4_v1c27220).
  UDP-glucose => UDP-glucuronate. UDP-glucose + H2O + 2 NAD+ <=> UDP-glucuronate + 2 NADH + 2 H+ (R00286, EC 1.1.1.22). Catalysed by UDPglucose 6-dehydrogenase: ugd (SMWW4_v1c27210).
  Thiamin monophosphate => Thiamine. Thiamin monophosphate + H2O <=> Thiamine + Orthophosphate (R02135, EC 3.1.3.1). Catalysed by alkaline phosphatase: phoA, SMWW4_v1c42100.
  8-Amino-7-(carboxyamino)nonanoate => Dethiobiotin. 8-Amino-7-(carboxyamino)nonanoate + ATP <=> Dethiobiotin + ADP + Orthophosphate (R12934, EC 6.3.3.3). Catalysed by dethiobiotin synthetase: bioD, ynfK.
  Chorismate => 4-Amino-4-deoxychorismate. Chorismate + L-Glutamine <=> 4-Amino-4-deoxychorismate + L-Glutamate (R01716, EC 2.6.1.85). Catalysed by para-aminobenzoate synthetase component II: pabA (SMWW4_v1c45380); para-aminobenzoate synthetase component I: pabB (SMWW4_v1c28260).
  4-Amino-4-deoxychorismate => 4-Aminobenzoate. 4-Amino-4-deoxychorismate <=> 4-Aminobenzoate + Pyruvate (R05553, EC 4.1.3.38). Catalysed by 4-amino-4-deoxychorismate lyase: pabC (SMWW4_v1c18680).
  Phylloquinone => Phylloquinol. Phylloquinone + NADH + H+ <=> Phylloquinol + NAD+ (R03816, EC 1.6.5.2). Catalysed by NAD(P)H dehydrogenase (quinone): SMWW4_v1c09360, SMWW4_v1c24540; NAD(P)H dehydrogenase (quinone): SMWW4_v1c11440, wrbA (SMWW4_v1c17630).
  Heme => Heme O. Heme + H2O + trans,trans-Farnesyl diphosphate <=> Heme O + Diphosphate (R07411, EC 2.5.1.141). Catalysed by heme o synthase: cyoE (SMWW4_v1c10290).
  GTP => 7,8-Dihydroneopterin 3'-triphosphate. GTP + H2O <=> 7,8-Dihydroneopterin 3'-triphosphate + Formate (R00424, EC 3.5.4.16). Catalysed by GTP cyclohydrolase IA: folE; GTP cyclohydrolase IB: SMWW4_v1c26120.
  7,8-Dihydroneopterin 3'-triphosphate => 6-Pyruvoyltetrahydropterin. 7,8-Dihydroneopterin 3'-triphosphate <=> 6-Pyruvoyltetrahydropterin + Triphosphate (R04286, EC 4.2.3.12). Catalysed by 6-pyruvoyltetrahydropterin/6-carboxytetrahydropterin synthase: queD (SMWW4_v1c07910).
  4-Methyl-5-(2-phosphooxyethyl)thiazole + 4-Amino-5-hydroxymethyl-2-methylpyrimidine diphosphate => Thiamin monophosphate. 4-Amino-5-hydroxymethyl-2-methylpyrimidine diphosphate + 4-Methyl-5-(2-phosphooxyethyl)thiazole <=> Diphosphate + Thiamin monophosphate (R03223, EC 2.5.1.3). Catalysed by thiamine-phosphate pyrophosphorylase: thiE.
  Menaquinone => Menaquinol. Menaquinone + H+ + NADH <=> Menaquinol + NAD+ (R02964, EC 1.6.5.2). Catalysed by NAD(P)H dehydrogenase (quinone): SMWW4_v1c09360, SMWW4_v1c24540; NAD(P)H dehydrogenase (quinone): SMWW4_v1c11440, wrbA.
  NAD+ => NADP+. ATP + NAD+ <=> ADP + NADP+ (R00104, EC 2.7.1.23). Catalysed by NAD+ kinase: nadK (SMWW4_v1c37860).
  6-Hydroxymethyl-7,8-dihydropterin diphosphate => N-[(7,8-Dihydropterin-6-yl)methyl]-4-(beta-D-ribofuranosyl)aniline 5'-phosphate. 6-Hydroxymethyl-7,8-dihydropterin diphosphate + 4-(beta-D-Ribofuranosyl)aniline 5'-phosphate <=> N-[(7,8-Dihydropterin-6-yl)methyl]-4-(beta-D-ribofuranosyl)aniline 5'-phosphate + Diphosphate (R10339, EC 2.5.1.105). Catalysed by 7,8-dihydropterin-6-yl-methyl-4-(beta-D-ribofuranosyl)aminobenzene 5'-phosphate synthase: SMWW4_v1c00280.
  Dihydrofolate <=> Folate. Dihydrofolate + NAD+ <=> Folate + NADH + H+ (R02235, EC 1.5.1.3). Catalysed by dihydrofolate reductase: folA.
  Folate => Tetrahydrofolate. Tetrahydrofolate + 2 NAD+ <=> Folate + 2 NADH + 2 H+ (R00937, EC 1.5.1.3). Catalysed by dihydrofolate reductase: folA.
  Tetrahydrofolate <=> THF-L-glutamate. ATP + Tetrahydrofolate + L-Glutamate <=> ADP + Orthophosphate + THF-L-glutamate (R00942, EC 6.3.2.17). Catalysed by dihydrofolate synthase / folylpolyglutamate synthase: folC.
  Folate => Tetrahydrofolate. Tetrahydrofolate + 2 NADP+ <=> Folate + 2 NADPH + 2 H+ (R00940, EC 1.5.1.3). Catalysed by dihydrofolate reductase: folA.
  Dihydrofolate <=> Folate. Dihydrofolate + NADP+ <=> Folate + NADPH + H+ (R02236, EC 1.5.1.3). Catalysed by dihydrofolate reductase: folA.
  UDP-glucuronate <=> UDP-D-galacturonate (R01385, EC 5.1.3.6). Catalysed by UDP-glucuronate 4-epimerase: SMWW4_v1c27200.
  Thiamine => 5-(2-Hydroxyethyl)-4-methylthiazole + 4-Amino-5-hydroxymethyl-2-methylpyrimidine. Thiamine + H2O <=> 4-Amino-5-hydroxymethyl-2-methylpyrimidine + 5-(2-Hydroxyethyl)-4-methylthiazole + H+ (R02133, EC 3.5.99.2). Catalysed by thiaminase (transcriptional activator TenA): SMWW4_v1c31720.
  4-Amino-5-hydroxymethyl-2-methylpyrimidine => 4-Amino-2-methyl-5-(phosphooxymethyl)pyrimidine. ATP + 4-Amino-5-hydroxymethyl-2-methylpyrimidine <=> ADP + 4-Amino-2-methyl-5-(phosphooxymethyl)pyrimidine (R03471, EC 2.7.1.49). Catalysed by hydroxymethylpyrimidine/phosphomethylpyrimidine kinase: thiD.
  5-(2-Hydroxyethyl)-4-methylthiazole => 4-Methyl-5-(2-phosphooxyethyl)thiazole. ATP + 5-(2-Hydroxyethyl)-4-methylthiazole <=> ADP + 4-Methyl-5-(2-phosphooxyethyl)thiazole (R04448, EC 2.7.1.50). Catalysed by hydroxyethylthiazole kinase: thiM (SMWW4_v1c36900).
  Enzyme N6-(dihydrolipoyl)lysine <=> Enzyme N6-(lipoyl)lysine. Enzyme N6-(dihydrolipoyl)lysine + NAD+ <=> Enzyme N6-(lipoyl)lysine + NADH + H+ (R07618, EC 1.8.1.4). Catalysed by dihydrolipoyl dehydrogenase: lpd (SMWW4_v1c41140), SMWW4_v1c47070.
  Pyridoxal <=> Pyridoxal phosphate. ATP + Pyridoxal <=> ADP + Pyridoxal phosphate (R00174, EC 2.7.1.35). Catalysed by pyridoxine kinase: pdxY (SMWW4_v1c22490), pdxK (SMWW4_v1c25470).
  L-Methionine => S-Adenosyl-L-methionine. Orthophosphate + Diphosphate + S-Adenosyl-L-methionine <=> ATP + L-Methionine + H2O (R00177, EC 2.5.1.6). Catalysed by S-adenosylmethionine synthetase: metK (SMWW4_v1c40840).
  Nicotinamide => Nicotinate. Nicotinamide + H2O <=> Nicotinate + Ammonia (R01268, EC 3.5.1.19). Catalysed by nicotinamidase/pyrazinamidase: pncA (SMWW4_v1c27370).
  Nicotinate => Nicotinate D-ribonucleotide. Nicotinate D-ribonucleotide + Diphosphate + ADP + Orthophosphate <=> Nicotinate + 5-Phospho-alpha-D-ribose 1-diphosphate + ATP + H2O + H+ (R01724, EC 6.3.4.21). Catalysed by nicotinate phosphoribosyltransferase: pncB (SMWW4_v1c17150).
  Cob(I)alamin => Cobamide coenzyme. ATP + Cob(I)alamin <=> Triphosphate + Cobamide coenzyme (R01492, EC 2.5.1.17). Catalysed by cob(I)alamin adenosyltransferase: btuR.
  Pyridoxine <=> Pyridoxine phosphate. ATP + Pyridoxine <=> ADP + Pyridoxine phosphate (R01909, EC 2.7.1.35). Catalysed by pyridoxine kinase: pdxY, pdxK.
  L-Cysteine => [Enzyme]-S-sulfanylcysteine. [Enzyme]-cysteine + L-Cysteine <=> [Enzyme]-S-sulfanylcysteine + L-Alanine (R07460, EC 2.8.1.7). Catalysed by cysteine desulfurase: iscS (SMWW4_v1c37310).
  Octanoic acid => [Lipoyl-carrier protein E2]-N6-octanoyl-L-lysine. ATP + Octanoic acid + Lipoyl-carrier protein E2 <=> [Lipoyl-carrier protein E2]-N6-octanoyl-L-lysine + AMP + Diphosphate (R12429, EC 6.3.1.20). Catalysed by lipoate---protein ligase: lplA (SMWW4_v1c21910).
  7,8-Dihydrobiopterin => Tetrahydrobiopterin. Tetrahydrobiopterin + NADP+ <=> 7,8-Dihydrobiopterin + NADPH + H+ (R11765, EC 1.5.1.3). Catalysed by dihydrofolate reductase: folA.
  THF-polyglutamate <=> THF-polyglutamate. ATP + THF-polyglutamate(n) + L-Glutamate <=> ADP + Orthophosphate + THF-polyglutamate(n+1) (R04241, EC 6.3.2.17). Catalysed by dihydrofolate synthase / folylpolyglutamate synthase: folC.

Other genes on the map
  yhbT (SMWW4_v1c04470): putative lipid carrier protein, COG3154 family [K24843]

Modules complete in this genome
  Riboflavin biosynthesis, plants and bacteria, GTP => riboflavin/FMN/FAD (M00125)
  Tetrahydrofolate biosynthesis, GTP => THF (M00126)
  Thiamine biosynthesis, prokaryotes, AIR (+ DXP/tyrosine) => TMP/TPP (M00127)
  Adenine ribonucleotide biosynthesis, IMP => ADP,ATP (M00049)
  De novo pyrimidine biosynthesis, glutamine (+ PRPP) => UMP (M00051)
  Pyrimidine ribonucleotide biosynthesis, UMP => UDP/UTP,CDP/CTP (M00052)
  NAD biosynthesis, aspartate => quinolinate => NAD (M00115)
  Ubiquinone biosynthesis, prokaryotes, chorismate (+ polyprenyl-PP) => ubiquinol (M00117)
  Glutathione biosynthesis, glutamate => glutathione (M00118)
  Pantothenate biosynthesis, valine/L-aspartate => pantothenate (M00119)
  Coenzyme A biosynthesis, pantothenate => CoA (M00120)
  Heme biosynthesis, plants and bacteria, glutamate => heme (M00121)
  Biotin biosynthesis, pimeloyl-ACP/CoA => biotin (M00123)
  Pyridoxal phosphate biosynthesis, erythrose-4P => pyridoxal-P (M00124)
  Siroheme biosynthesis, glutamyl-tRNA => siroheme (M00846)
  Lipoic acid biosynthesis, plants and bacteria, octanoyl-ACP => dihydrolipoyl-E2/H (M00881)
  Molybdenum cofactor biosynthesis, GTP => molybdenum cofactor (M00880)
  Ubiquinone biosynthesis, O2-independent, prokaryotes, chorismate (+ polyprenyl-PP) => ubiquinol (M00989)
